One subsystem of agita_genomic (mishakula-group/Dechloromonas_agitata_GSM), a genome-scale metabolic model of an organism or community that the file does not name: 5 reactions and 5 genes.

1. 1-Deoxy-D-xylulose-5-phosphate pyruvate-lyase (carboxylating), EC 2.2.1.7, 4.1.3.37
   H+-c0 + Pyruvate-c0 + Glyceraldehyde3-phosphate-c0 → CO2-c0 + 1-deoxy-D-xylulose5-phosphate-c0  (cytosol)
   Genes: NZ_KI912532_1_3432398_3434218

2. thiazole synthase, EC 2.8.1.10
   1-deoxy-D-xylulose5-phosphate-c0 + C-terminal Gly-NH-CH(2)-C(O)SH residue + Iminoglycine-c0 → 2 H2O-c0 + C-terminal Gly-Gly residue + (2R,5Z)-4-methyl-5-[2-(phosphonatooxy)ethylidene]-2,5-dihydro-1,3-thiazole-2-carboxylate  (cytosol)
   Genes: NZ_KI912532_1_1247631_1248395

3. ATP:[ThiS] adenylyltransferase, EC 2.7.7.73
   ATP-c0 + C-terminal Gly-Gly residue → PPi-c0 + Adenylated-ThiS-Proteins  (cytosol)
   Genes: NZ_KI912532_1_1532782_1532042

4. RXN-9788, EC 2.8.1.7
   2 Reducedferredoxin-c0 + a ThiI persulfide + Adenylated-ThiS-Proteins → AMP-c0 + 2 Oxidizedferredoxin-c0 + a [ThiI sulfur-carrier protein]-L-cysteine + C-terminal Gly-NH-CH(2)-C(O)SH residue  (cytosol)
   Genes: NZ_KI912532_1_2615922_2617052 or NZ_KI912532_1_2617102_2618310

5. RXN-9787, EC 2.8.1.7
   L-Cysteine-c0 + a [ThiI sulfur-carrier protein]-L-cysteine → L-Alanine-c0 + a ThiI persulfide  (cytosol)
   Genes: NZ_KI912532_1_2615922_2617052 or NZ_KI912532_1_2617102_2618310

Subsystem: thiazole component of thiamine diphosphate biosynthesis I